Path2Models BMID000000141583: genome-scale metabolic model of Helicobacter felis (strain ATCC 49179 / NCTC 12436 / CS1)
Generated automatically from KEGG and MetaCyc with the SuBliMinaL Toolbox for the Path2Models project (PMID 24180668). The file also holds 1193 placeholder transport steps without genes, one for each metabolite, which are not listed.

The model has 1185 reactions, 2326 metabolites and 803 genes. Metabolites by compartment: intracellular 1147, extracellular 1146, biomass 33.
The model assigns no subsystems; reactions are grouped by the KEGG pathway of their KEGG reaction, so a group may be only a fragment of its pathway. Arrows are two-way because the pipeline did not curate directions.

Subsystems (reactions, genes):
- Reactions with no subsystem: 452, 245
- Purine metabolism: 75, 73
- Pyrimidine metabolism: 54, 57
- Glycolysis / Gluconeogenesis: 37, 36
- Arginine and proline metabolism: 36, 30
- Amino sugar and nucleotide sugar metabolism: 33, 35
- Alanine, aspartate and glutamate metabolism: 31, 34
- Pyruvate metabolism: 30, 37
- Cysteine and methionine metabolism: 30, 26
- Fatty acid biosynthesis: 28, 12
- Phenylalanine, tyrosine and tryptophan biosynthesis: 27, 31
- Aminoacyl-tRNA biosynthesis: 26, 52
- Methane metabolism: 23, 38
- Citrate cycle (TCA cycle): 23, 23
- Nicotinate and nicotinamide metabolism: 23, 15
- Glycine, serine and threonine metabolism: 22, 29
- Glyoxylate and dicarboxylate metabolism: 22, 30
- Folate biosynthesis: 22, 21
- Carbon fixation pathways in prokaryotes: 21, 46
- Glycerophospholipid metabolism: 21, 24
- Valine, leucine and isoleucine biosynthesis: 21, 7
- Pentose phosphate pathway: 20, 26
- One carbon pool by folate: 20, 14
- Pantothenate and CoA biosynthesis: 20, 23
- Lipopolysaccharide biosynthesis: 19, 25
- Carbon fixation in photosynthetic organisms: 17, 21
- Butanoate metabolism: 16, 21
- Terpenoid backbone biosynthesis: 16, 19
- Lysine biosynthesis: 16, 21
- Glutathione metabolism: 15, 12
- Nitrogen metabolism: 15, 13
- Biotin metabolism: 14, 12
- Fructose and mannose metabolism: 13, 16
- Peptidoglycan biosynthesis: 13, 18
- Porphyrin and chlorophyll metabolism: 13, 22
- Propanoate metabolism: 12, 21
- Ubiquinone and other terpenoid-quinone biosynthesis: 11, 7
- Riboflavin metabolism: 10, 12
- Valine, leucine and isoleucine degradation: 9, 13
- Thiamine metabolism: 9, 12
- Taurine and hypotaurine metabolism: 7, 9
- Phenylalanine metabolism: 7, 4
- Starch and sucrose metabolism: 6, 6
- Galactose metabolism: 6, 6
- Cyanoamino acid metabolism: 6, 7
- Selenocompound metabolism: 6, 9
- D-Glutamine and D-glutamate metabolism: 6, 11
- Glycerolipid metabolism: 6, 9
- Biosynthesis of unsaturated fatty acids: 5, 5
- Benzoate degradation: 5, 4
- Tryptophan metabolism: 5, 5
- Tyrosine metabolism: 5, 3
- beta-Alanine metabolism: 5, 8
- Lysine degradation: 4, 3
- Tropane, piperidine and pyridine alkaloid biosynthesis: 4, 2
- Ether lipid metabolism: 4, 1
- Pentose and glucuronate interconversions: 3, 4
- Glucosinolate biosynthesis: 3, 2
- Vitamin B6 metabolism: 3, 3
- Xylene degradation: 3, 3
- Inositol phosphate metabolism: 2, 2
- Fatty acid elongation: 2, 2
- Fatty acid degradation: 2, 1
- Synthesis and degradation of ketone bodies: 2, 3
- Atrazine degradation: 2, 5
- Sulfur metabolism: 2, 6
- Novobiocin biosynthesis: 2, 3
- Isoquinoline alkaloid biosynthesis: 2, 1
- Dioxin degradation: 2, 2
- D-Alanine metabolism: 2, 4
- Streptomycin biosynthesis: 2, 2
- Arachidonic acid metabolism: 2, 3
- alpha-Linolenic acid metabolism: 2, 2
- Benzoxazinoid biosynthesis: 1, 3
- Butirosin and neomycin biosynthesis: 1, 1
- Tetracycline biosynthesis: 1, 6
- Aflatoxin biosynthesis: 1, 6
- Linoleic acid metabolism: 1, 1
- Zeatin biosynthesis: 1, 1
- Biosynthesis of ansamycins: 1, 1
- Nitrotoluene degradation: 1, 4
- C5-Branched dibasic acid metabolism: 1, 1
- Ascorbate and aldarate metabolism: 1, 0

Biomass reaction BIOMASS_REACTION: glycine + L-tyrosine zwitterion + L-aspartate(1-) + L-lysinium(1+) + L-threonine zwitterion + L-isoleucine zwitterion + L-leucine zwitterion + L-valine zwitterion + L-argininium(1+) + L-asparagine zwitterion + glutamate(1-) + L-glutamine zwitterion + L-proline + L-histidine zwitterion + L-alanine zwitterion + L-serine + L-cysteine zwitterion + L-methionine zwitterion + L-phenylalanine + L-tryptophan zwitterion + AMP + GMP(3-) + CMP + UMP(2-) + dAMP + dGMP(2-) + dCMP(2-) + dTMP + glycogen + ATP => ADP + phosphate + biomass